(S)-lactate fermentation to propanoate, acetate and hydrogen in an organism or community that the file does not name
Subsystem of GCA_900447045.1 (dienerlab/2026_strain_course), a genome-scale metabolic model of an organism or community that the file does not name. It holds 10 reactions and 12 genes.

1. ATP:acetate phosphotransferase (rxn00225_c0), EC 2.7.2.1
   ATP + Acetate <-> ADP + Acetylphosphate  (cytosol)
   Genes: UAWH01000016_1_183 or UAWH01000016_1_83
   KEGG R00315; MetaNetX MNXR95269

2. acetyl-CoA:phosphate acetyltransferase (rxn00173_c0), EC 2.3.1.8
   Phosphate + Acetyl-CoA <-> CoA + Acetylphosphate  (cytosol)
   Genes: UAWH01000014_1_103 or UAWH01000016_1_84
   KEGG R00230; MetaNetX MNXR103319

3. (S)-Lactate:NAD+ oxidoreductase (rxn00499_c0), EC 1.1.1.27
   NAD + L-Lactate <-> H+ + Pyruvate + NADH  (cytosol)
   Genes: UAWH01000005_1_792 or UAWH01000007_1_3
   KEGG R00703; MetaNetX MNXR101040

4. Acetyl-CoA:formate C-acetyltransferase (rxn00157_c0), EC 2.3.1.54
   Pyruvate + CoA -> Acetyl-CoA + Formate  (cytosol)
   Genes: UAWH01000005_1_782 or UAWH01000014_1_1136 or UAWH01000014_1_828
   KEGG R00212; MetaNetX MNXR102514

5. Pyruvate:carbon-dioxide ligase (ADP-forming) (rxn00250_c0), EC 6.4.1.1
   Pyruvate + ATP + H2CO3 -> Phosphate + H+ + ADP + Oxaloacetate  (cytosol)
   Genes: UAWH01000014_1_368
   KEGG R00344; MetaNetX MNXR102391

6. (S)-malate hydro-lyase (fumarate-forming) (rxn00799_c0), EC 4.2.1.2
   L-Malate <-> H2O + Fumarate  (cytosol)
   Genes: UAWH01000015_1_204
   KEGG R01082; MetaNetX MNXR99705

7. ATP:propanoate phosphotransferase (rxn00985_c0), EC 2.7.2.15, 2.7.2.1
   ATP + Propionate <-> ADP + Propionyl phosphate  (cytosol)
   Genes: UAWH01000016_1_183 or UAWH01000016_1_83
   KEGG R01353; MetaNetX MNXR106946

8. 3-Mercaptolactate:NAD+ oxidoreductase (rxn02228_c0), EC 1.1.1.27
   NAD + 3-Mercaptolactate <-> H+ + NADH + Mercaptopyruvate  (cytosol)
   Genes: UAWH01000005_1_792 or UAWH01000007_1_3
   KEGG R03104; MetaNetX MNXR107949

9. propanoyl-CoA:formate C-propanoyltransferase (rxn04794_c0), EC 2.3.1.54
   CoA + 2-Oxobutyrate -> Formate + Propionyl-CoA  (cytosol)
   Genes: UAWH01000005_1_782 or UAWH01000014_1_1136 or UAWH01000014_1_828
   KEGG R06987; MetaNetX MNXR102135

10. methylmalonyl-CoA carboxy-lyase (rxn15539_c0), EC 4.1.1.9
   H+ + L-methylmalonyl-CoA -> CO2 + Propionyl-CoA  (cytosol)
   Genes: UAWH01000016_1_191

Genes: UAWH01000005_1_782, UAWH01000014_1_1136, UAWH01000014_1_828, UAWH01000014_1_103, UAWH01000016_1_84, UAWH01000016_1_183, UAWH01000016_1_83, UAWH01000014_1_368, UAWH01000005_1_792, UAWH01000007_1_3, UAWH01000015_1_204, UAWH01000016_1_191